Pyruvate metabolism - Bacillus cereus B4264
KEGG pathway bcb00620
Organism: Bacillus cereus B4264 (Prokaryotes > Bacteria > Bacilli > Bacillus)
Genes are placed on KEGG's reference pathway by orthology. The organism may not use every step.
Class: Metabolism > Carbohydrate metabolism

[Pyruvate oxidation, pyruvate => acetyl-CoA (module M00307, complete in this genome)]
1. Pyruvate + Thiamin diphosphate => 2-(alpha-Hydroxyethyl)thiamine diphosphate. Pyruvate + Thiamin diphosphate <=> 2-(alpha-Hydroxyethyl)thiamine diphosphate + CO2 (R00014, EC 1.2.4.1). Catalysed by pyruvate dehydrogenase E1 component subunit alpha: pdhA (BCB4264_A4075); pyruvate dehydrogenase E1 component subunit beta: pdhB (BCB4264_A4074).
2. 2-(alpha-Hydroxyethyl)thiamine diphosphate + Enzyme N6-(lipoyl)lysine <=> [Dihydrolipoyllysine-residue acetyltransferase] S-acetyldihydrolipoyllysine + Thiamin diphosphate (R03270, EC 1.2.4.1). Catalysed by pyruvate dehydrogenase E1 component subunit alpha: pdhA; pyruvate dehydrogenase E1 component subunit beta: pdhB.
3. [Dihydrolipoyllysine-residue acetyltransferase] S-acetyldihydrolipoyllysine <=> Acetyl-CoA + Enzyme N6-(dihydrolipoyl)lysine. Acetyl-CoA + Enzyme N6-(dihydrolipoyl)lysine <=> CoA + [Dihydrolipoyllysine-residue acetyltransferase] S-acetyldihydrolipoyllysine (R02569, EC 2.3.1.12). Catalysed by pyruvate dehydrogenase E2 component (dihydrolipoyllysine-residue acetyltransferase): acoC (BCB4264_A2783), pdhC (BCB4264_A4073).
Alternative to steps 1-3: Pyruvate => Acetyl-CoA. Pyruvate + CoA + NAD+ <=> Acetyl-CoA + CO2 + NADH + H+ (R00209, EC 1.2.1.104). Catalysed by pyruvate dehydrogenase E1 component subunit alpha: pdhA; pyruvate dehydrogenase E1 component subunit beta: pdhB; dihydrolipoyl dehydrogenase: acoL (BCB4264_A2782), bfmbC (BCB4264_A4273), pdhD (BCB4264_A4072); pyruvate dehydrogenase E2 component (dihydrolipoyllysine-residue acetyltransferase): acoC, pdhC. Alternatively: 2 Reduced ferredoxin + Acetyl-CoA + CO2 + 2 H+ <=> 2 Oxidized ferredoxin + Pyruvate + CoA (R01196, EC 1.2.7.11). Catalysed by 2-oxoglutarate/2-oxoacid ferredoxin oxidoreductase subunit alpha: BCB4264_A3873; 2-oxoglutarate/2-oxoacid ferredoxin oxidoreductase subunit beta: BCB4264_A3872.
4. Enzyme N6-(dihydrolipoyl)lysine <=> Enzyme N6-(lipoyl)lysine. Enzyme N6-(dihydrolipoyl)lysine + NAD+ <=> Enzyme N6-(lipoyl)lysine + NADH + H+ (R07618, EC 1.8.1.4). Catalysed by dihydrolipoyl dehydrogenase: acoL, bfmbC, pdhD.

[Phosphate acetyltransferase-acetate kinase pathway, acetyl-CoA => acetate (module M00579, complete in this genome)]
1. Acetyl-CoA <=> Acetyl phosphate. Acetyl-CoA + Orthophosphate <=> CoA + Acetyl phosphate (R00230, EC 2.3.1.8). Catalysed by phosphate acetyltransferase: pta (BCB4264_A5510).
2. Acetyl phosphate <=> Acetate. ATP + Acetate <=> ADP + Acetyl phosphate (R00315, EC 2.7.2.1). Catalysed by acetate kinase: ackA (BCB4264_A4746).

[Further reactions]
Oxaloacetate <=> (S)-Malate. (S)-Malate + NAD+ <=> Oxaloacetate + NADH + H+ (R00342, EC 1.1.1.37). Catalysed by malate dehydrogenase: mdh (BCB4264_A4702).
Phosphoenolpyruvate => Pyruvate. ATP + Pyruvate <=> ADP + Phosphoenolpyruvate (R00200, EC 2.7.1.40). Catalysed by pyruvate kinase: pykA1 (BCB4264_A3335), pyk (BCB4264_A4708).
Pyruvate => Acetyl phosphate. Pyruvate + Orthophosphate + Oxygen <=> Acetyl phosphate + Hydrogen peroxide + CO2 (R00207, EC 1.2.3.3). Catalysed by pyruvate oxidase: BCB4264_A2360.
Acetyl-CoA + Formate <=> Pyruvate. Acetyl-CoA + Formate <=> CoA + Pyruvate (R00212, EC 2.3.1.54). Catalysed by formate C-acetyltransferase: pfl (BCB4264_A0512).
Acetate <=> Acetyl adenylate. ATP + Acetate <=> Diphosphate + Acetyl adenylate (R00316, EC 6.2.1.1). Catalysed by acetyl-CoA synthetase: BCB4264_A2517, acsA (BCB4264_A4775), BCB4264_A4754.
Acetyl adenylate <=> Acetyl-CoA. Acetyl adenylate + CoA <=> AMP + Acetyl-CoA (R00236, EC 6.2.1.1). Catalysed by acetyl-CoA synthetase: BCB4264_A2517, acsA, BCB4264_A4754.
Acetyl-CoA => Acetoacetyl-CoA. 2 Acetyl-CoA <=> CoA + Acetoacetyl-CoA (R00238, EC 2.3.1.9). Catalysed by acetyl-CoA C-acetyltransferase: BCB4264_A4129, BCB4264_A5467, BCB4264_A3735.
Acetyl-CoA => (S)-Malate. (S)-Malate + CoA <=> Acetyl-CoA + H2O + Glyoxylate (R00472, EC 2.3.3.9). Catalysed by malate synthase: aceB (BCB4264_A1181).
(S)-Malate <=> Pyruvate. (S)-Malate + NAD+ <=> Pyruvate + CO2 + NADH + H+ (R00214, EC 1.1.1.38). Catalysed by malate dehydrogenase (oxaloacetate-decarboxylating): BCB4264_A0617, malS (BCB4264_A1812), BCB4264_A3134, BCB4264_A4713.
Pyruvate => Oxaloacetate. ATP + Pyruvate + HCO3- <=> ADP + Orthophosphate + Oxaloacetate (R00344, EC 6.4.1.1). Catalysed by pyruvate carboxylase: pyc (BCB4264_A4050).
Acetate <=> Acetyl-CoA. Succinyl-CoA + Acetate <=> Acetyl-CoA + Succinate (R10343, EC 2.8.3.18). Catalysed by succinyl-CoA:acetate CoA-transferase: BCB4264_A1863.
Acetyl-CoA => Malonyl-CoA. ATP + Acetyl-CoA + HCO3- <=> ADP + Orthophosphate + Malonyl-CoA (R00742, EC 6.4.1.2). Catalysed by acetyl-CoA carboxylase, biotin carboxylase subunit: accC (BCB4264_A4294), BCB4264_A2512; acetyl-CoA carboxylase carboxyl transferase subunit alpha: accA (BCB4264_A4710); acetyl-CoA carboxylase carboxyl transferase subunit beta: accD (BCB4264_A4711); acetyl-CoA carboxylase biotin carboxyl carrier protein: BCB4264_A2513, accB (BCB4264_A4295).
Acetyl-CoA => alpha-Isopropylmalate. alpha-Isopropylmalate + CoA <=> Acetyl-CoA + 3-Methyl-2-oxobutanoic acid + H2O (R01213, EC 2.3.3.13). Catalysed by 2-isopropylmalate synthase: leuA (BCB4264_A1453).
(R)-Lactate => Pyruvate. (R)-Lactate + 2 Ferricytochrome c <=> Pyruvate + 2 Ferrocytochrome c + 2 H+ (R00197, EC 1.1.2.4). Catalysed by D-lactate dehydrogenase (cytochrome): BCB4264_A3515.
Oxaloacetate <=> Phosphoenolpyruvate. ATP + Oxaloacetate <=> ADP + Phosphoenolpyruvate + CO2 (R00341, EC 4.1.1.49). Catalysed by phosphoenolpyruvate carboxykinase (ATP): pckA (BCB4264_A4879).
Phosphoenolpyruvate => Pyruvate. Nucleoside triphosphate + Pyruvate <=> NDP + Phosphoenolpyruvate (R02320, EC 2.7.1.40). Catalysed by pyruvate kinase: pykA1, pyk.
(S)-Malate <=> Fumarate. (S)-Malate <=> Fumarate + H2O (R01082, EC 4.2.1.2). Catalysed by fumarate hydratase, class I: fumA (BCB4264_A0488); fumarate hydratase, class II: fumC (BCB4264_A1783).
(S)-Malate <=> Oxaloacetate. (S)-Malate + FAD <=> Oxaloacetate + FADH2 (R01257, EC 1.1.5.4). Catalysed by malate dehydrogenase (quinone): mqo (BCB4264_A2975).
(S)-Lactate <=> Pyruvate. (S)-Lactate + NAD+ <=> Pyruvate + NADH + H+ (R00703, EC 1.1.1.27). Catalysed by L-lactate dehydrogenase: ldh1 (BCB4264_A1927), ldh3 (BCB4264_A5140), ldh2 (BCB4264_A5002).
Acetaldehyde <=> Acetyl-CoA. Acetaldehyde + CoA + NAD+ <=> Acetyl-CoA + NADH + H+ (R00228, EC 1.2.1.10). Catalysed by acetaldehyde dehydrogenase / alcohol dehydrogenase: BCB4264_A4490.
Acetaldehyde <=> Acetate. Acetaldehyde + NAD+ + H2O <=> Acetate + NADH + H+ (R00710, EC 1.2.1.3). Catalysed by aldehyde dehydrogenase (NAD+): dhaS (BCB4264_A3662), BCB4264_A1336, BCB4264_A2843.
Ethanol <=> Acetaldehyde. Ethanol + NAD+ <=> Acetaldehyde + NADH + H+ (R00754, EC 1.1.1.1). Catalysed by alcohol dehydrogenase: BCB4264_A2561; S-(hydroxymethyl)glutathione dehydrogenase / alcohol dehydrogenase: BCB4264_A3114; acetaldehyde dehydrogenase / alcohol dehydrogenase: BCB4264_A4490; alcohol dehydrogenase, propanol-preferring: BCB4264_A2248.
(R)-S-Lactoylglutathione => (R)-Lactate. (R)-S-Lactoylglutathione + H2O <=> Glutathione + (R)-Lactate (R01736, EC 3.1.2.6). Catalysed by hydroxyacylglutathione hydrolase: BCB4264_A3523, BCB4264_A4375.
Methylglyoxal <=> (S)-Lactaldehyde. (S)-Lactaldehyde + NADP+ <=> Methylglyoxal + NADPH + H+ (R02260, EC 1.1.1.283). Catalysed by methylglyoxal/glyoxal reductase: BCB4264_A4207, BCB4264_A5210, BCB4264_A0222.
(R)-S-Lactoylglutathione <=> Methylglyoxal. (R)-S-Lactoylglutathione <=> Glutathione + Methylglyoxal (R02530, EC 4.4.1.5). Catalysed by lactoylglutathione lyase: BCB4264_A2970, BCB4264_A3200, BCB4264_A3010, BCB4264_A2121, BCB4264_A5339.

[Other genes on the map]
BCB4264_A5035: D-isomer specific 2-hydroxyacid dehydrogenase family protein [K00090; EC 1.1.1.79, 1.1.1.81, 1.1.1.215]

[Compounds on the reference map, across all species]
Pyruvate; Acetyl-CoA; Acetate; Oxaloacetate; Succinate; Formate; Thiamin diphosphate; Phosphoenolpyruvate; Malonyl-CoA; Acetaldehyde; Fumarate; (S)-Malate; (S)-Lactate; Acetyl phosphate; (R)-Lactate; Acetoacetyl-CoA; (S)-Lactaldehyde; Ethanol; Methylglyoxal; (R)-Lactaldehyde; (R)-2-Hydroxybutane-1,2,4-tricarboxylate; (R)-2-Ethylmalate; alpha-Isopropylmalate; Acetylenedicarboxylate; (R)-S-Lactoylglutathione; 2-Hydroxyethylenedicarboxylate; 2-(alpha-Hydroxyethyl)thiamine diphosphate; Acetyl adenylate; 2-Propylmalate; Enzyme N6-(lipoyl)lysine; Enzyme N6-(dihydrolipoyl)lysine; [Dihydrolipoyllysine-residue acetyltransferase] S-acetyldihydrolipoyllysine

[Modules complete in this genome]
Phosphate acetyltransferase-acetate kinase pathway, acetyl-CoA => acetate (M00579)
Pyruvate oxidation, pyruvate => acetyl-CoA (M00307)

[Related pathways]
Glycolysis / Gluconeogenesis; Citrate cycle (TCA cycle); Fatty acid biosynthesis; Alanine, aspartate and glutamate metabolism; Glycine, serine and threonine metabolism; Valine, leucine and isoleucine biosynthesis; Lysine biosynthesis; Glyoxylate and dicarboxylate metabolism; Propanoate metabolism; Butanoate metabolism; Nicotinate and nicotinamide metabolism
